O-Antigen nucleotide sugar biosynthesis - Methanothermobacter sp. THM-2
KEGG pathway metj00541
Organism: Methanothermobacter sp. THM-2 (Prokaryotes > Archaea > Methanobacteriota > Methanothermobacter)
The steps and any description are KEGG's general ones. This genome's genes are matched to them by orthology.
Only part of this genome's gene assignments is listed here.
Class: Metabolism > Glycan biosynthesis and metabolism

[dTDP-L-Rha biosynthesis, Glc-1P => dTDP-L-Rha (module M00793, complete in this genome)]
(1) D-Glucose 1-phosphate => dTDP-glucose. dTTP + D-Glucose 1-phosphate <=> Diphosphate + dTDP-glucose (R02328, EC 2.7.7.24). Catalysed by glucose-1-phosphate thymidylyltransferase: rfbA (FZP68_06530); UDP-N-acetylglucosamine diphosphorylase / glucose-1-phosphate thymidylyltransferase / UDP-N-acetylgalactosamine diphosphorylase / glucosamine-1-phosphate N-acetyltransferase / galactosamine-1-phosphate N-acetyltransferase: FZP68_05585.
(2) dTDP-glucose => dTDP-4-oxo-6-deoxy-D-glucose. dTDP-glucose <=> dTDP-4-oxo-6-deoxy-D-glucose + H2O (R06513, EC 4.2.1.46). Catalysed by dTDP-glucose 4,6-dehydratase: rfbB (FZP68_06520), FZP68_08680.
(3) dTDP-4-oxo-6-deoxy-D-glucose <=> dTDP-4-dehydro-beta-L-rhamnose (R06514, EC 5.1.3.13). Catalysed by dTDP-4-dehydrorhamnose 3,5-epimerase: rfbC (FZP68_06525).
(4) dTDP-4-dehydro-beta-L-rhamnose => dTDP-L-rhamnose. dTDP-L-rhamnose + NADP+ <=> dTDP-4-dehydro-beta-L-rhamnose + NADPH + H+ (R02777, EC 1.1.1.133). Catalysed by dTDP-4-dehydrorhamnose reductase: rfbD (FZP68_06535).

[UDP-ManNAcA biosynthesis, UDP-GlcNAc => UDP-ManNAcA (module M01014, complete in this genome)]
(1) UDP-N-acetyl-alpha-D-glucosamine <=> UDP-N-acetyl-D-mannosamine (R00420, EC 5.1.3.14). Catalysed by UDP-N-acetylglucosamine 2-epimerase (non-hydrolysing): FZP68_00440.
(2) UDP-N-acetyl-D-mannosamine => UDP-N-acetyl-D-mannosaminouronate. UDP-N-acetyl-D-mannosamine + 2 NAD+ + H2O <=> UDP-N-acetyl-D-mannosaminouronate + 2 NADH + 2 H+ (R03317, EC 1.1.1.336). Catalysed by UDP-N-acetyl-D-mannosaminuronic acid dehydrogenase: FZP68_00445.

[CMP-Leg5Ac7Ac biosynthesis, UDP-BacNAc4NAc => CMP-Leg5Ac7Ac (module M01011, partly present)]
(1) UDP-N,N'-diacetylbacillosamine => 2,4-Diacetamido-2,4,6-trideoxy-D-mannopyranose. UDP-N,N'-diacetylbacillosamine + H2O <=> UDP + 2,4-Diacetamido-2,4,6-trideoxy-D-mannopyranose (R10187, EC 3.2.1.184). Catalysed by GDP/UDP-N,N'-diacetylbacillosamine 2-epimerase (hydrolysing): neuC (FZP68_08650).
(2) 2,4-Diacetamido-2,4,6-trideoxy-D-mannopyranose => N,N'-Diacetyllegionaminate. 2,4-Diacetamido-2,4,6-trideoxy-D-mannopyranose + Phosphoenolpyruvate + H2O <=> N,N'-Diacetyllegionaminate + Orthophosphate (R10304, EC 2.5.1.101). Catalysed by N,N'-diacetyllegionaminate synthase: neuB (FZP68_08655).
(3) N,N'-Diacetyllegionaminate => CMP-N,N'-diacetyllegionaminate. Reaction R10182.

[Further reactions]
- GDP-4-dehydro-6-deoxy-D-mannose => GDP-4-amino-4,6-dideoxy-alpha-D-mannose. GDP-4-amino-4,6-dideoxy-alpha-D-mannose + 2-Oxoglutarate <=> GDP-4-dehydro-6-deoxy-D-mannose + L-Glutamate (R10460, EC 2.6.1.102). Catalysed by perosamine synthetase: FZP68_03100.
- D-Mannose 1-phosphate <=> GDP-mannose. GTP + D-Mannose 1-phosphate <=> Diphosphate + GDP-mannose (R00885, EC 2.7.7.13). Catalysed by mannose-1-phosphate guanylyltransferase: FZP68_06395.
- N-Acetyl-alpha-D-glucosamine 1-phosphate => UDP-N-acetyl-alpha-D-glucosamine. UTP + N-Acetyl-alpha-D-glucosamine 1-phosphate <=> Diphosphate + UDP-N-acetyl-alpha-D-glucosamine (R00416, EC 2.7.7.23). Catalysed by UDP-N-acetylglucosamine diphosphorylase / glucose-1-phosphate thymidylyltransferase / UDP-N-acetylgalactosamine diphosphorylase / glucosamine-1-phosphate N-acetyltransferase / galactosamine-1-phosphate N-acetyltransferase: FZP68_05585.

[Modules complete in this genome]
- dTDP-L-Rha biosynthesis, Glc-1P => dTDP-L-Rha (M00793)
- UDP-ManNAcA biosynthesis, UDP-GlcNAc => UDP-ManNAcA (M01014)
